# Metabolic pathways - Actinoplanes sp. L3-i22 (part 5 of 10)
KEGG pathway actl01100
Organism: Actinoplanes sp. L3-i22 (Prokaryotes > Bacteria > Actinomycetota > Actinoplanes)
Projected from a reference pathway through KEGG orthologs, so not all of it need apply to this organism.
Only part of this genome's gene assignments is listed here.

Pyrimidine degradation, uracil => beta-alanine, thymine => 3-aminoisobutanoate (module M00046, partly present)
(4) New starting compound: Thymine <=> (R)-5,6-Dihydrothymine. Reaction R01415 or R11026.
(5) (R)-5,6-Dihydrothymine <=> (R)-3-Ureidoisobutyrate. (R)-5,6-Dihydrothymine + H2O <=> (R)-3-Ureidoisobutyrate (R03055, EC 3.5.2.2). Catalysed by dihydropyrimidinase: hydA.
(6) (R)-3-Ureidoisobutyrate <=> (R)-3-Amino-2-methylpropanoate. (R)-3-Ureidoisobutyrate + H2O <=> (R)-3-Amino-2-methylpropanoate + CO2 + Ammonia (R04666, EC 3.5.1.6). Catalysed by beta-ureidopropionase: L3i22_076740; beta-ureidopropionase / N-carbamoyl-L-amino-acid hydrolase: L3i22_010300.

Tyrosine degradation, tyrosine => homogentisate (module M00044, partly present)
(1) L-Tyrosine <=> 3-(4-Hydroxyphenyl)pyruvate. L-Tyrosine + 2-Oxoglutarate <=> 3-(4-Hydroxyphenyl)pyruvate + L-Glutamate (R00734, EC 2.6.1.1, 2.6.1.9). Catalysed by aspartate aminotransferase: L3i22_033890; histidinol-phosphate aminotransferase: hisC, pat.
(2) 3-(4-Hydroxyphenyl)pyruvate <=> Homogentisate. 3-(4-Hydroxyphenyl)pyruvate + Oxygen <=> Homogentisate + CO2 (R02521, EC 1.13.11.27). Catalysed by 4-hydroxyphenylpyruvate dioxygenase: hpd (L3i22_103580).
(3) Homogentisate <=> 4-Maleylacetoacetate. Homogentisate + Oxygen <=> 4-Maleylacetoacetate (R02519, EC 1.13.11.5). Catalysed by homogentisate 1,2-dioxygenase: L3i22_021060.
(4) 4-Maleylacetoacetate <=> 4-Fumarylacetoacetate. Reaction R03181.
(5) 4-Fumarylacetoacetate <=> Acetoacetate + Fumarate. Acetoacetate + Fumarate <=> 4-Fumarylacetoacetate + H2O (R01364, EC 3.7.1.2). Catalysed by fumarylacetoacetase: L3i22_021040.

Assimilatory sulfate reduction, sulfate => H2S (module M00176, partly present)
(1) Sulfate <=> Adenylyl sulfate. ATP + Sulfate <=> Diphosphate + Adenylyl sulfate (R00529, EC 2.7.7.4). Catalysed by sulfate adenylyltransferase subunit 1: L3i22_101160; sulfate adenylyltransferase subunit 2: L3i22_101170; sulfate adenylyltransferase: sopT (L3i22_007730).
(2) Adenylyl sulfate <=> 3'-Phosphoadenylyl sulfate. Reaction R00509.
(3) 3'-Phosphoadenylyl sulfate <=> Sulfite. Thioredoxin + 3'-Phosphoadenylyl sulfate <=> Thioredoxin disulfide + Sulfite + Adenosine 3',5'-bisphosphate (R02021, EC 1.8.4.8). Catalysed by phosphoadenosine phosphosulfate reductase: cysH (L3i22_098840).
(4) Sulfite <=> Hydrogen sulfide. Hydrogen sulfide + 3 NADP+ + 3 H2O <=> Sulfite + 3 NADPH + 3 H+ (R00858, EC 1.8.1.2). Catalysed by sulfite reductase (NADPH) flavoprotein alpha-component: L3i22_105540. Alternatively: Hydrogen sulfide + 6 Oxidized ferredoxin + 3 H2O <=> Sulfite + 6 Reduced ferredoxin + 6 H+ (R00859, EC 1.8.7.1). Catalysed by sulfite reductase (ferredoxin): nirA (L3i22_098860).

Fatty acid biosynthesis, initiation (module M00082, partly present)
(1) Acetyl-CoA <=> Malonyl-CoA. ATP + Acetyl-CoA + HCO3- <=> ADP + Orthophosphate + Malonyl-CoA (R00742, EC 6.4.1.2). Catalysed by acetyl-CoA/propionyl-CoA/long-chain acyl-CoA carboxylase, biotin carboxylase, biotin carboxyl carrier protein: L3i22_085290, L3i22_100600.
(2) Malonyl-CoA <=> Malonyl-[acyl-carrier protein]. Malonyl-CoA + Acyl-carrier protein <=> CoA + Malonyl-[acyl-carrier protein] (R01626, EC 2.3.1.39). Catalysed by [acyl-carrier-protein] S-malonyltransferase: L3i22_014580, fabD (L3i22_083770).
(3) From the substrate of step 1: Acetyl-CoA <=> Acetyl-[acyl-carrier protein]. Reaction R01624.
(4) Acetyl-[acyl-carrier protein] + Malonyl-[acyl-carrier protein] <=> Acetoacetyl-[acp]. Acetyl-[acyl-carrier protein] + Malonyl-[acyl-carrier protein] <=> Acetoacetyl-[acp] + CO2 + Acyl-carrier protein (R04355, EC 2.3.1.179). Catalysed by 3-oxoacyl-[acyl-carrier-protein] synthase II: fabF (L3i22_014550), fabF (L3i22_047760), fabF (L3i22_072730).
  Alternative to steps 3-4: Acetyl-CoA + Malonyl-[acyl-carrier protein] <=> Acetoacetyl-[acp]. Acetyl-CoA + Malonyl-[acyl-carrier protein] <=> Acetoacetyl-[acp] + CoA + CO2 (R10707, EC 2.3.1.180). Catalysed by 3-oxoacyl-[acyl-carrier-protein] synthase III: fabH4 (L3i22_014570), fabH1 (L3i22_038970).

Molybdenum cofactor biosynthesis, GTP => molybdenum cofactor (module M00880, partly present)
(1) GTP <=> (8S)-3',8-Cyclo-7,8-dihydroguanosine 5'-triphosphate. GTP + S-Adenosyl-L-methionine + Reduced acceptor <=> (8S)-3',8-Cyclo-7,8-dihydroguanosine 5'-triphosphate + 5'-Deoxyadenosine + L-Methionine + Acceptor (R09394, EC 4.1.99.22). Catalysed by GTP 3',8-cyclase: moaA (L3i22_106750).
(2) (8S)-3',8-Cyclo-7,8-dihydroguanosine 5'-triphosphate <=> Precursor Z. (8S)-3',8-Cyclo-7,8-dihydroguanosine 5'-triphosphate + H2O <=> Precursor Z + Diphosphate (R11372, EC 4.6.1.17). Catalysed by cyclic pyranopterin monophosphate synthase: moaC (L3i22_106880).
(3) Precursor Z <=> Molybdopterin. Precursor Z + 2 Thiocarboxy-[sulfur-carrier protein] <=> Molybdopterin + 2 Sulfur-carrier protein (R09395, EC 2.8.1.12). Catalysed by molybdopterin synthase catalytic subunit: L3i22_106850.
(4) Molybdopterin <=> Adenylated molybdopterin. Reaction R09726.
(5) Adenylated molybdopterin <=> Molybdoenzyme molybdenum cofactor. Adenylated molybdopterin + Molybdate <=> Molybdoenzyme molybdenum cofactor + AMP + H2O (R09735, EC 2.10.1.1). Catalysed by molybdopterin molybdotransferase: L3i22_004360, L3i22_101420, L3i22_106860.

Betaine degradation, bacteria, betaine => pyruvate (module M00975, partly present)
(1) Betaine <=> N,N-Dimethylglycine. Reaction R13016.
(2) N,N-Dimethylglycine <=> Sarcosine. N,N-Dimethylglycine + Tetrahydrofolate + Oxygen <=> Sarcosine + 5,10-Methylenetetrahydrofolate + Hydrogen peroxide (R01564, EC 1.5.3.10). Catalysed by dimethylglycine oxidase: L3i22_092120.
(3) Sarcosine <=> Glycine. Sarcosine + H2O + Oxygen <=> Glycine + Formaldehyde + Hydrogen peroxide (R00610, EC 1.5.3.1). Catalysed by sarcosine oxidase: solA (L3i22_092110).
(4) Glycine <=> L-Serine. 5,10-Methylenetetrahydrofolate + Glycine + H2O <=> Tetrahydrofolate + L-Serine (R00945, EC 2.1.2.1). Catalysed by glycine hydroxymethyltransferase: glyA (L3i22_004070), glyA (L3i22_097790).
(5) L-Serine <=> Pyruvate. L-Serine <=> Pyruvate + Ammonia (R00220, EC 4.3.1.17, 4.3.1.19). Catalysed by L-serine dehydratase: sdaA (L3i22_057610); threonine dehydratase: ilvA (L3i22_008240), ilvA (L3i22_014880), L3i22_043140, L3i22_094810.

Lysine degradation, bacteria, L-lysine => succinate (module M00956, partly present)
(1) L-Lysine <=> Cadaverine. Reaction R00462.
(2) Cadaverine <=> 5-Aminopentanal. Reaction R12214.
(3) 5-Aminopentanal <=> 5-Aminopentanoate. 5-Aminopentanal + NAD+ + H2O <=> 5-Aminopentanoate + NADH + H+ (R12215, EC 1.2.1.19). Catalysed by aminobutyraldehyde dehydrogenase: L3i22_058070.
(4) 5-Aminopentanoate <=> 5-Oxopentanoate. 5-Aminopentanoate + 2-Oxoglutarate <=> 5-Oxopentanoate + L-Glutamate (R02274, EC 2.6.1.48). Catalysed by 4-aminobutyrate aminotransferase / (S)-3-amino-2-methylpropionate transaminase / 5-aminovalerate transaminase: L3i22_027080, gabT.
(5) 5-Oxopentanoate <=> Glutarate. 5-Oxopentanoate + NAD+ + H2O <=> Glutarate + NADH + H+ (R02401, EC 1.2.1.20). Catalysed by succinate-semialdehyde dehydrogenase / glutarate-semialdehyde dehydrogenase: L3i22_028210, L3i22_053220, L3i22_074610.
(6) Glutarate + 2-Oxoglutarate <=> (S)-2-Hydroxyglutarate + Succinate. Reaction R12216.
(7) (S)-2-Hydroxyglutarate <=> 2-Oxoglutarate. (S)-2-Hydroxyglutarate + Quinone <=> 2-Oxoglutarate + Hydroquinone (R12217, EC 1.1.5.13). Catalysed by (S)-2-hydroxyglutarate dehydrogenase: L3i22_074530.

Ergothioneine biosynthesis, bacteria, histidine => ergothioneine (module M01062, partly present)
(1) L-Glutamate + L-Cysteine <=> gamma-L-Glutamyl-L-cysteine. ATP + L-Glutamate + L-Cysteine <=> ADP + Orthophosphate + gamma-L-Glutamyl-L-cysteine (R00894, EC 6.3.2.2). Catalysed by glutamate---cysteine ligase: egtA (L3i22_024760), gshA (L3i22_086980); glutamate---cysteine ligase / carboxylate-amine ligase: ybdK (L3i22_035150), L3i22_091370, L3i22_098480.
(2) New starting compound: L-Histidine <=> Hercynine. L-Histidine + 3 S-Adenosyl-L-methionine + H+ <=> Hercynine + 3 S-Adenosyl-L-homocysteine (R01169, EC 2.1.1.44). Catalysed by L-histidine Nalpha-methyltransferase: egtD (L3i22_086950).
(3) gamma-L-Glutamyl-L-cysteine + Hercynine <=> gamma-L-Glutamyl-S-(hercyn-2-yl)-L-cysteine S-oxide. Hercynine + gamma-L-Glutamyl-L-cysteine + Oxygen <=> gamma-L-Glutamyl-S-(hercyn-2-yl)-L-cysteine S-oxide + H2O (R11013, EC 1.14.99.50). Catalysed by gamma-glutamyl hercynylcysteine S-oxide synthase: egtB (L3i22_086970).
(4) gamma-L-Glutamyl-S-(hercyn-2-yl)-L-cysteine S-oxide <=> S-(Hercyn-2-yl)-L-cysteine S-oxide. gamma-L-Glutamyl-S-(hercyn-2-yl)-L-cysteine S-oxide + H2O <=> S-(Hercyn-2-yl)-L-cysteine S-oxide + L-Glutamate (R11021, EC 3.5.1.118). Catalysed by gamma-glutamyl hercynylcysteine S-oxide hydrolase: egtC (L3i22_086960).
(5) S-(Hercyn-2-yl)-L-cysteine S-oxide <=> Ergothioneine. Reaction R11023.

Phenylalanine biosynthesis, chorismate => phenylpyruvate => phenylalanine (module M00024, partly present)
(1) Chorismate <=> Prephenate (R01715, EC 5.4.99.5). Catalysed by chorismate mutase: L3i22_007380.
(2) Prephenate <=> Phenylpyruvate. Prephenate <=> Phenylpyruvate + H2O + CO2 (R01373, EC 4.2.1.51). Catalysed by prephenate dehydratase: L3i22_106580.
(3) Phenylpyruvate <=> L-Phenylalanine. L-Phenylalanine + 2-Oxoglutarate <=> Phenylpyruvate + L-Glutamate (R00694, EC 2.6.1.1, 2.6.1.9). Catalysed by aspartate aminotransferase: L3i22_033890; histidinol-phosphate aminotransferase: hisC, pat.

Coenzyme M biosynthesis (module M00358, partly present)
(1) Phosphoenolpyruvate <=> (2R)-O-Phospho-3-sulfolactate. Reaction R07476.
(2) (2R)-O-Phospho-3-sulfolactate <=> (2R)-3-Sulfolactate. (2R)-O-Phospho-3-sulfolactate + H2O <=> (2R)-3-Sulfolactate + Orthophosphate (R05789, EC 3.1.3.71). Catalysed by 2-phosphosulfolactate phosphatase: comB (L3i22_063870), L3i22_087800.
(3) (2R)-3-Sulfolactate <=> 3-Sulfopyruvate. (2R)-3-Sulfolactate + NAD+ <=> 3-Sulfopyruvate + NADH + H+ (R07136, EC 1.1.1.37). Catalysed by malate dehydrogenase: mdh.
(4) 3-Sulfopyruvate <=> Sulfoacetaldehyde. 3-Sulfopyruvate <=> Sulfoacetaldehyde + CO2 (R05774, EC 4.1.1.79). Catalysed by sulfopyruvate decarboxylase subunit alpha: L3i22_084360; sulfopyruvate decarboxylase subunit beta: L3i22_084350.
(5) Sulfoacetaldehyde <=> Coenzyme M. Reaction R09153.

Methionine degradation (module M00035, partly present)
(1) L-Methionine <=> S-Adenosyl-L-methionine. Orthophosphate + Diphosphate + S-Adenosyl-L-methionine <=> ATP + L-Methionine + H2O (R00177, EC 2.5.1.6). Catalysed by S-adenosylmethionine synthetase: metK (L3i22_087440).
(2) S-Adenosyl-L-methionine <=> S-Adenosyl-L-homocysteine. Reaction R04858.
(3) S-Adenosyl-L-homocysteine <=> L-Homocysteine. S-Adenosyl-L-homocysteine + H2O <=> Adenosine + L-Homocysteine (R00192, EC 3.13.2.1). Catalysed by adenosylhomocysteinase: ahcY (L3i22_004230).
(4) L-Serine + L-Homocysteine <=> L-Cystathionine. Reaction R01290 (L3i22_008100, L3i22_068560), as in step 1 of module M00338.

Polyamine biosynthesis, arginine => agmatine => putrescine => spermidine (module M00133, partly present)
(1) L-Arginine <=> Agmatine. L-Arginine <=> Agmatine + CO2 (R00566, EC 4.1.1.19). Catalysed by arginine decarboxylase: L3i22_020570.
(2) Agmatine <=> Putrescine. Agmatine + H2O <=> Putrescine + Urea (R01157, EC 3.5.3.11). Catalysed by agmatinase: speB (L3i22_086420).
(3) New starting compound: S-Adenosyl-L-methionine <=> S-Adenosylmethioninamine. S-Adenosyl-L-methionine + H+ <=> S-Adenosylmethioninamine + CO2 (R00178, EC 4.1.1.50). Catalysed by S-adenosylmethionine decarboxylase: L3i22_010410.
(4) S-Adenosylmethioninamine + Putrescine <=> Spermidine. Reaction R01920.

C1-unit interconversion, prokaryotes (module M00140, partly present)
(1) Tetrahydrofolate <=> 5,10-Methylenetetrahydrofolate. Reaction R00945 (glyA), as in step 4 of module M00975.
(2) 5,10-Methylenetetrahydrofolate <=> 5,10-Methenyltetrahydrofolate. 5,10-Methylenetetrahydrofolate + NADP+ <=> 5,10-Methenyltetrahydrofolate + NADPH (R01220, EC 1.5.1.5). Catalysed by methylenetetrahydrofolate dehydrogenase (NADP+) / methenyltetrahydrofolate cyclohydrolase: folD (L3i22_094180).
(3) 5,10-Methenyltetrahydrofolate <=> 10-Formyltetrahydrofolate. 5,10-Methenyltetrahydrofolate + H2O <=> 10-Formyltetrahydrofolate + H+ (R01655, EC 3.5.4.9). Catalysed by methylenetetrahydrofolate dehydrogenase (NADP+) / methenyltetrahydrofolate cyclohydrolase: folD.
(4) 10-Formyltetrahydrofolate <=> Tetrahydrofolate. Reaction R00943.

Histidine degradation, histidine => N-formiminoglutamate => glutamate (module M00045, partly present)
(1) L-Histidine <=> Urocanate. L-Histidine <=> Urocanate + Ammonia (R01168, EC 4.3.1.3). Catalysed by histidine ammonia-lyase: hutH (L3i22_010270), hutH (L3i22_050400).
(2) Urocanate <=> 4-Imidazolone-5-propanoate. 4-Imidazolone-5-propanoate <=> Urocanate + H2O (R02914, EC 4.2.1.49). Catalysed by urocanate hydratase: hutU (L3i22_010310).
(3) 4-Imidazolone-5-propanoate <=> N-Formimino-L-glutamate. 4-Imidazolone-5-propanoate + H2O <=> N-Formimino-L-glutamate (R02288, EC 3.5.2.7). Catalysed by imidazolonepropionase: hutI (L3i22_010280).
(4) N-Formimino-L-glutamate <=> N-Formyl-L-glutamate. Reaction R02286.
(5) N-Formyl-L-glutamate <=> L-Glutamate. Reaction R00525.

Propanoyl-CoA metabolism, propanoyl-CoA => succinyl-CoA (module M00741, partly present)
(1) Propanoyl-CoA <=> (S)-Methylmalonyl-CoA. ATP + Propanoyl-CoA + HCO3- <=> ADP + Orthophosphate + (S)-Methylmalonyl-CoA (R01859, EC 6.4.1.3). Catalysed by acetyl-CoA/propionyl-CoA/long-chain acyl-CoA carboxylase, biotin carboxylase, biotin carboxyl carrier protein: L3i22_085290, L3i22_100600; propionyl-CoA/long-chain acyl-CoA carboxylase carboxyl transferase subunit: L3i22_100510.
(2) (S)-Methylmalonyl-CoA <=> (R)-Methylmalonyl-CoA. (R)-Methylmalonyl-CoA <=> (S)-Methylmalonyl-CoA (R02765, EC 5.1.99.1). Catalysed by methylmalonyl-CoA/ethylmalonyl-CoA epimerase: mce (L3i22_097460).
(3) (R)-Methylmalonyl-CoA <=> Succinyl-CoA (R00833, EC 5.4.99.2). Catalysed by methylmalonyl-CoA mutase: L3i22_051430, L3i22_051440.

Isoleucine biosynthesis, pyruvate => 2-oxobutanoate (module M00535, partly present)
(1) Pyruvate <=> (R)-2-Methylmalate. Reaction R07399.
(2) (R)-2-Methylmalate <=> 2-Methylmaleate. (R)-2-Methylmalate <=> 2-Methylmaleate + H2O (R03896, EC 4.2.1.35). Catalysed by 3-isopropylmalate/(R)-2-methylmalate dehydratase large subunit: leuC; 3-isopropylmalate/(R)-2-methylmalate dehydratase small subunit: leuD.
(3) 2-Methylmaleate <=> D-erythro-3-Methylmalate. 2-Methylmaleate + H2O <=> D-erythro-3-Methylmalate (R03898, EC 4.2.1.35). Catalysed by 3-isopropylmalate/(R)-2-methylmalate dehydratase large subunit: leuC; 3-isopropylmalate/(R)-2-methylmalate dehydratase small subunit: leuD.
(4) D-erythro-3-Methylmalate <=> 2-Oxobutanoate. 2-Oxobutanoate + CO2 + NADH + H+ <=> D-erythro-3-Methylmalate + NAD+ (R00994, EC 1.1.1.85). Catalysed by 3-isopropylmalate dehydrogenase: leuB.

Assimilatory nitrate reduction, nitrate => ammonia (module M00531, partly present)
(1) Nitrate <=> Nitrite. Nitrite + Acceptor + H2O <=> Nitrate + Reduced acceptor (R00798, EC 1.7.99.-). Catalysed by nitrate reductase / nitrite oxidoreductase, alpha subunit: L3i22_044140; nitrate reductase / nitrite oxidoreductase, beta subunit: narH (L3i22_044150); nitrate reductase gamma subunit: narI (L3i22_044170).
(2) Nitrite <=> Ammonia. Ammonia + 3 NAD+ + 2 H2O <=> Nitrite + 3 NADH + 3 H+ (R00787, EC 1.7.1.4). Catalysed by nitrite reductase [NAD(P)H] small subunit: L3i22_028000; nitrite reductase [NAD(P)H] large subunit: nasD (L3i22_027990). Alternatively: Ammonia + 3 NADP+ + 2 H2O <=> Nitrite + 3 NADPH + 3 H+ (R00789, EC 1.7.1.4). Catalysed by nitrite reductase [NAD(P)H] small subunit: L3i22_028000; nitrite reductase [NAD(P)H] large subunit: nasD.

Guanine ribonucleotide degradation, GMP => Urate (module M00959, partly present)
(1) GMP <=> Guanosine. GMP + H2O <=> Guanosine + Orthophosphate (R01227, EC 3.1.3.5). Catalysed by 5'-nucleotidase: L3i22_007400; 5'-nucleotidase: L3i22_018870; 5'/3'-nucleotidase: surE.
(2) Guanosine <=> Guanine. Guanosine + Orthophosphate <=> Guanine + alpha-D-Ribose 1-phosphate (R02147, EC 2.4.2.1). Catalysed by purine-nucleoside phosphorylase: deoD.
(3) Guanine <=> Xanthine. Reaction R01676.
(4) Xanthine <=> Urate. Reaction R02103 (L3i22_032230, L3i22_032240, L3i22_032250), as in step 1 of module M00546.

Thiamine salvage pathway, HMP/HET => TMP (module M00899, partly present)
(1) 5-(2-Hydroxyethyl)-4-methylthiazole <=> 4-Methyl-5-(2-phosphooxyethyl)thiazole. Reaction R04448.
(2) New starting compound: 4-Amino-5-hydroxymethyl-2-methylpyrimidine <=> 4-Amino-2-methyl-5-(phosphooxymethyl)pyrimidine. ATP + 4-Amino-5-hydroxymethyl-2-methylpyrimidine <=> ADP + 4-Amino-2-methyl-5-(phosphooxymethyl)pyrimidine (R03471, EC 2.7.1.49). Catalysed by hydroxymethylpyrimidine/phosphomethylpyrimidine kinase: L3i22_006700.
(3) 4-Amino-2-methyl-5-(phosphooxymethyl)pyrimidine <=> 4-Amino-5-hydroxymethyl-2-methylpyrimidine diphosphate. Reaction R04509 (L3i22_006700), as in step 7 of module M00895.
(4) 4-Amino-5-hydroxymethyl-2-methylpyrimidine diphosphate + 4-Methyl-5-(2-phosphooxyethyl)thiazole <=> Thiamin monophosphate. 4-Amino-5-hydroxymethyl-2-methylpyrimidine diphosphate + 4-Methyl-5-(2-phosphooxyethyl)thiazole <=> Diphosphate + Thiamin monophosphate (R03223, EC 2.5.1.3). Catalysed by thiamine-phosphate pyrophosphorylase: thiE.

Serine biosynthesis, glycerate-3P => serine (module M00020, partly present)
(1) 3-Phospho-D-glycerate <=> 3-Phosphonooxypyruvate. 3-Phospho-D-glycerate + NAD+ <=> 3-Phosphonooxypyruvate + NADH + H+ (R01513, EC 1.1.1.95). Catalysed by D-3-phosphoglycerate dehydrogenase / 2-oxoglutarate reductase: serA (L3i22_011760), L3i22_096920.
(2) 3-Phosphonooxypyruvate <=> O-Phospho-L-serine. O-Phospho-L-serine + 2-Oxoglutarate <=> 3-Phosphonooxypyruvate + L-Glutamate (R04173, EC 2.6.1.52). Catalysed by phosphoserine aminotransferase: serC (L3i22_003410).
(3) O-Phospho-L-serine <=> L-Serine. Reaction R00582.

Toluene degradation, toluene => benzoate (module M00538, partly present)
(1) Toluene <=> Benzyl alcohol. Reaction R02550.
(2) Benzyl alcohol <=> Benzaldehyde. Benzyl alcohol + NAD+ <=> Benzaldehyde + NADH + H+ (R01763, EC 1.1.1.90). Catalysed by aryl-alcohol dehydrogenase: L3i22_082480.
(3) Benzaldehyde <=> Benzoate. Benzaldehyde + NAD+ + H2O <=> Benzoate + NADH + H+ (R01419, EC 1.2.1.28). Catalysed by benzaldehyde dehydrogenase (NAD): L3i22_064240.

Glycogen degradation, glycogen => glucose-6P (module M00855, partly present)
(1) Starch <=> D-Glucose 1-phosphate. Starch + Orthophosphate <=> Amylose + D-Glucose 1-phosphate (R02111, EC 2.4.1.1). Catalysed by glycogen phosphorylase: L3i22_092400; 4-alpha-glucanotransferase: malQ (L3i22_099060).
(2) D-Glucose 1-phosphate <=> D-Glucose 6-phosphate (R08639, EC 5.4.2.2). Catalysed by phosphoglucomutase: L3i22_030900.

UDP-Xyl/L-Ara biosynthesis, UDP-Glc => UDP-Xyl => UDP-L-Ala (module M00997, partly present)
(1) UDP-glucose <=> UDP-glucuronate. UDP-glucose + H2O + 2 NAD+ <=> UDP-glucuronate + 2 NADH + 2 H+ (R00286, EC 1.1.1.22). Catalysed by UDPglucose 6-dehydrogenase: L3i22_028130, L3i22_069840.
(2) UDP-glucuronate <=> UDP-D-xylose. UDP-glucuronate <=> UDP-D-xylose + CO2 (R01384, EC 4.1.1.35). Catalysed by UDP-glucuronate decarboxylase: L3i22_038470.
(3) UDP-D-xylose <=> UDP-L-arabinose. Reaction R01473.

Further reactions
  Acetoacetyl-[acp] <=> (3R)-3-Hydroxybutanoyl-[acyl-carrier protein]. (3R)-3-Hydroxybutanoyl-[acyl-carrier protein] + NADP+ <=> Acetoacetyl-[acp] + NADPH + H+ (R04533, EC 1.1.1.100). Catalysed by 3-oxoacyl-[acyl-carrier protein] reductase: L3i22_018570, fabG (L3i22_018600), L3i22_026420, fabG (L3i22_039330), L3i22_042180, fabG (L3i22_047400), L3i22_051760, L3i22_056620, L3i22_063640, L3i22_072040, fabG (L3i22_077640), fabG (L3i22_078390), fabG (L3i22_084240), fabG (L3i22_087070), L3i22_093530, L3i22_098330, L3i22_101630.
  Butyryl-[acp] + Malonyl-[acyl-carrier protein] <=> 3-Oxohexanoyl-[acp]. Butyryl-[acp] + Malonyl-[acyl-carrier protein] <=> 3-Oxohexanoyl-[acp] + CO2 + Acyl-carrier protein (R04952, EC 2.3.1.179). Catalysed by 3-oxoacyl-[acyl-carrier-protein] synthase II: fabF.
  3-Oxohexanoyl-[acp] <=> (3R)-3-Hydroxyhexanoyl-[acyl-carrier protein]. (3R)-3-Hydroxyhexanoyl-[acyl-carrier protein] + NADP+ <=> 3-Oxohexanoyl-[acp] + NADPH + H+ (R04953, EC 1.1.1.100). Catalysed by 3-oxoacyl-[acyl-carrier protein] reductase: L3i22_018570, fabG, L3i22_026420, L3i22_042180, L3i22_051760, L3i22_056620, L3i22_063640, L3i22_072040, L3i22_093530, L3i22_098330, L3i22_101630.
  Hexanoyl-[acp] + Malonyl-[acyl-carrier protein] <=> 3-Oxooctanoyl-[acp]. Hexanoyl-[acp] + Malonyl-[acyl-carrier protein] <=> 3-Oxooctanoyl-[acp] + CO2 + Acyl-carrier protein (R04957, EC 2.3.1.179). Catalysed by 3-oxoacyl-[acyl-carrier-protein] synthase II: fabF.
  3-Oxooctanoyl-[acp] <=> (3R)-3-Hydroxyoctanoyl-[acyl-carrier protein]. (3R)-3-Hydroxyoctanoyl-[acyl-carrier protein] + NADP+ <=> 3-Oxooctanoyl-[acp] + NADPH + H+ (R04536, EC 1.1.1.100). Catalysed by 3-oxoacyl-[acyl-carrier protein] reductase: L3i22_018570, fabG, L3i22_026420, L3i22_042180, L3i22_051760, L3i22_056620, L3i22_063640, L3i22_072040, L3i22_093530, L3i22_098330, L3i22_101630.
  Octanoyl-[acp] + Malonyl-[acyl-carrier protein] <=> 3-Oxodecanoyl-[acp]. Octanoyl-[acp] + Malonyl-[acyl-carrier protein] <=> 3-Oxodecanoyl-[acp] + CO2 + Acyl-carrier protein (R04960, EC 2.3.1.179). Catalysed by 3-oxoacyl-[acyl-carrier-protein] synthase II: fabF.
  3-Oxodecanoyl-[acp] <=> (3R)-3-Hydroxydecanoyl-[acyl-carrier protein]. (3R)-3-Hydroxydecanoyl-[acyl-carrier protein] + NADP+ <=> 3-Oxodecanoyl-[acp] + NADPH (R04534, EC 1.1.1.100). Catalysed by 3-oxoacyl-[acyl-carrier protein] reductase: L3i22_018570, fabG, L3i22_026420, L3i22_042180, L3i22_051760, L3i22_056620, L3i22_063640, L3i22_072040, L3i22_093530, L3i22_098330, L3i22_101630.
  Decanoyl-[acp] + Malonyl-[acyl-carrier protein] <=> 3-Oxododecanoyl-[acp]. Decanoyl-[acp] + Malonyl-[acyl-carrier protein] <=> 3-Oxododecanoyl-[acp] + CO2 + Acyl-carrier protein (R04963, EC 2.3.1.179). Catalysed by 3-oxoacyl-[acyl-carrier-protein] synthase II: fabF.
  3-Oxododecanoyl-[acp] <=> (3R)-3-Hydroxydodecanoyl-[acyl-carrier protein]. (3R)-3-Hydroxydodecanoyl-[acyl-carrier protein] + NADP+ <=> 3-Oxododecanoyl-[acp] + NADPH + H+ (R04964, EC 1.1.1.100). Catalysed by 3-oxoacyl-[acyl-carrier protein] reductase: L3i22_018570, fabG, L3i22_026420, L3i22_042180, L3i22_051760, L3i22_056620, L3i22_063640, L3i22_072040, L3i22_093530, L3i22_098330, L3i22_101630.
  Dodecanoyl-[acyl-carrier protein] + Malonyl-[acyl-carrier protein] <=> 3-Oxotetradecanoyl-[acp]. Dodecanoyl-[acyl-carrier protein] + Malonyl-[acyl-carrier protein] <=> 3-Oxotetradecanoyl-[acp] + CO2 + Acyl-carrier protein (R04726, EC 2.3.1.179). Catalysed by 3-oxoacyl-[acyl-carrier-protein] synthase II: fabF.
  3-Oxotetradecanoyl-[acp] <=> (3R)-3-Hydroxytetradecanoyl-[acyl-carrier protein]. (3R)-3-Hydroxytetradecanoyl-[acyl-carrier protein] + NADP+ <=> 3-Oxotetradecanoyl-[acp] + NADPH + H+ (R04566, EC 1.1.1.100). Catalysed by 3-oxoacyl-[acyl-carrier protein] reductase: L3i22_018570, fabG, L3i22_026420, L3i22_042180, L3i22_051760, L3i22_056620, L3i22_063640, L3i22_072040, L3i22_093530, L3i22_098330, L3i22_101630.
  Tetradecanoyl-[acp] + Malonyl-[acyl-carrier protein] <=> 3-Oxohexadecanoyl-[acp]. Tetradecanoyl-[acp] + Malonyl-[acyl-carrier protein] <=> 3-Oxohexadecanoyl-[acp] + CO2 + Acyl-carrier protein (R04968, EC 2.3.1.179). Catalysed by 3-oxoacyl-[acyl-carrier-protein] synthase II: fabF.
  3-Oxohexadecanoyl-[acp] <=> (3R)-3-Hydroxypalmitoyl-[acyl-carrier protein]. (3R)-3-Hydroxypalmitoyl-[acyl-carrier protein] + NADP+ <=> 3-Oxohexadecanoyl-[acp] + NADPH + H+ (R04543, EC 1.1.1.100). Catalysed by 3-oxoacyl-[acyl-carrier protein] reductase: L3i22_018570, fabG, L3i22_026420, L3i22_042180, L3i22_051760, L3i22_056620, L3i22_063640, L3i22_072040, L3i22_093530, L3i22_098330, L3i22_101630.
  (25R)-3alpha,7alpha,12alpha-Trihydroxy-5beta-cholestan-26-oyl-CoA <=> (25S)-3alpha,7alpha,12alpha-Trihydroxy-5beta-cholestan-26-oyl-CoA (R08734, EC 5.1.99.4). Catalysed by alpha-methylacyl-CoA racemase: mcr (L3i22_027360).
  (25R)-3alpha,7alpha-Dihydroxy-5beta-cholestanoyl-CoA <=> (25S)-3alpha,7alpha-Dihydroxy-5beta-cholestanoyl-CoA (R08739, EC 5.1.99.4). Catalysed by alpha-methylacyl-CoA racemase: mcr.
  3-Hydroxypropionyl-CoA <=> Propenoyl-CoA. 3-Hydroxypropionyl-CoA <=> Propenoyl-CoA + H2O (R03045, EC 4.2.1.17). Catalysed by enoyl-CoA hydratase: L3i22_097270; 3-hydroxyacyl-CoA dehydrogenase / enoyl-CoA hydratase / 3-hydroxybutyryl-CoA epimerase: L3i22_022170, L3i22_027370.
  Malonyl-CoA <=> 3,5,7,9,11,13,15-Heptaoxo-hexadecanoyl-[acp]. 8 Malonyl-CoA + Acyl-carrier protein <=> 3,5,7,9,11,13,15-Heptaoxo-hexadecanoyl-[acp] + 8 CO2 + 8 CoA (R09258, EC 2.3.1.-). Catalysed by minimal PKS ketosynthase (KS/KS alpha): L3i22_085310; minimal PKS chain-length factor (CLF/KS beta): L3i22_085320; minimal PKS acyl carrier protein: L3i22_085330.
  3,5,7,9,11,13,15-Heptaoxo-hexadecanoyl-[acp] <=> 7,9,12-Octaketide intermediate 1 (R09259). Catalysed by minimal PKS ketosynthase (KS/KS alpha): L3i22_085310; minimal PKS chain-length factor (CLF/KS beta): L3i22_085320; minimal PKS acyl carrier protein: L3i22_085330.
  7,9,12-Octaketide intermediate 1 <=> 7,9,12-Octaketide intermediate 2. 7,9,12-Octaketide intermediate 1 + NADPH + H+ <=> 7,9,12-Octaketide intermediate 2 + NADP+ (R09262, EC 1.1.1.-). Catalysed by ketoreductase: actIII (L3i22_085340).
  Malonamoyl-[acyl-carrier protein] + Malonyl-CoA <=> 18-Carbamoyl-3,5,7,9,11,13,15,17-octaoxooctadecanoyl-[acp]. Malonamoyl-[acyl-carrier protein] + 8 Malonyl-CoA <=> 18-Carbamoyl-3,5,7,9,11,13,15,17-octaoxooctadecanoyl-[acp] + 8 CO2 + 8 CoA (R11516, EC 2.3.1.260). Catalysed by minimal PKS ketosynthase (KS/KS alpha): L3i22_085310; minimal PKS chain-length factor (CLF/KS beta): L3i22_085320; minimal PKS acyl carrier protein: L3i22_085330.
  18-Carbamoyl-3,5,7,9,11,13,15,17-octaoxooctadecanoyl-[acp] <=> C-9 Reduced nonaketamide. 18-Carbamoyl-3,5,7,9,11,13,15,17-octaoxooctadecanoyl-[acp] + NADPH + H+ <=> C-9 Reduced nonaketamide + NADP+ (R06642, EC 1.1.1.-). Catalysed by ketoreductase: actIII.
  Malonyl-CoA <=> 3,5,7,9,11,13,15,17,19-Nonaoxo-eicosanoyl-[acp]. 10 Malonyl-CoA + Acyl-carrier protein <=> 3,5,7,9,11,13,15,17,19-Nonaoxo-eicosanoyl-[acp] + 10 CO2 + 10 CoA (R06643, EC 2.3.1.235, 2.3.1.-). Catalysed by minimal PKS ketosynthase (KS/KS alpha): L3i22_085310; minimal PKS chain-length factor (CLF/KS beta): L3i22_085320; minimal PKS acyl carrier protein: L3i22_085330.
  7,9,12-Decaketide intermediate 1 <=> 7,9,12-Decaketide intermediate 2. 7,9,12-Decaketide intermediate 1 + NADPH + H+ <=> 7,9,12-Decaketide intermediate 2 + NADP+ (R09263, EC 1.1.1.-). Catalysed by ketoreductase: actIII.
  Long-chain trans-2-enoyl-[acyl-carrier protein] => Long-chain acyl-[acyl-carrier protein]. Long-chain acyl-[acyl-carrier protein] + NAD+ <=> Long-chain trans-2-enoyl-[acyl-carrier protein] + NADH + H+ (R13261, EC 1.3.1.118). Catalysed by meromycolic acid enoyl-[acyl-carrier protein] reductase: L3i22_018850.
  Very-long-chain trans-2-enoyl-[acyl-carrier protein] => Very-long-chain acyl-[acyl-carrier protein]. Very-long-chain acyl-[acyl-carrier protein] + NAD+ <=> Very-long-chain trans-2-enoyl-[acyl-carrier protein] + NADH + H+ (R13265, EC 1.3.1.118). Catalysed by meromycolic acid enoyl-[acyl-carrier protein] reductase: L3i22_018850.
  Ultra-long-chain mono-unsaturated trans-2-enoyl-[acyl-carrier protein] <=> Ultra-long-chain mono-unsaturated acyl-[acyl-carrier protein]. Ultra-long-chain mono-unsaturated acyl-[acyl-carrier protein] + NAD+ <=> Ultra-long-chain mono-unsaturated trans-2-enoyl-[acyl-carrier protein] + NADH + H+ (R13269, EC 1.3.1.118). Catalysed by meromycolic acid enoyl-[acyl-carrier protein] reductase: L3i22_018850.
  Ultra-long-chain di-unsaturated trans-2-enoyl-[acyl-carrier protein] <=> Ultra-long-chain di-unsaturated acyl-[acyl-carrier protein]. Ultra-long-chain di-unsaturated acyl-[acyl-carrier protein] + NAD+ <=> Ultra-long-chain di-unsaturated trans-2-enoyl-[acyl-carrier protein] + NADH + H+ (R13273, EC 1.3.1.118). Catalysed by meromycolic acid enoyl-[acyl-carrier protein] reductase: L3i22_018850.
  OPC8-CoA <=> trans-2-Enoyl-OPC8-CoA. OPC8-CoA + FAD <=> trans-2-Enoyl-OPC8-CoA + FADH2 (R07888, EC 1.3.3.6). Catalysed by acyl-CoA oxidase: L3i22_079780.
  3-Oxo-OPC8-CoA <=> OPC6-CoA. OPC6-CoA + Acetyl-CoA <=> CoA + 3-Oxo-OPC8-CoA (R07891, EC 2.3.1.16). Catalysed by acetyl-CoA acyltransferase: atoB, fadA.
  OPC6-CoA <=> trans-2-Enoyl-OPC6-CoA. OPC6-CoA + FAD <=> trans-2-Enoyl-OPC6-CoA + FADH2 (R07892, EC 1.3.3.6). Catalysed by acyl-CoA oxidase: L3i22_079780.
  3-Oxo-OPC6-CoA <=> OPC4-CoA. OPC4-CoA + Acetyl-CoA <=> CoA + 3-Oxo-OPC6-CoA (R07895, EC 2.3.1.16). Catalysed by acetyl-CoA acyltransferase: atoB, fadA.
  OPC4-CoA <=> trans-2-Enoyl-OPC4-CoA. OPC4-CoA + FAD <=> trans-2-Enoyl-OPC4-CoA + FADH2 (R07896, EC 1.3.3.6). Catalysed by acyl-CoA oxidase: L3i22_079780.
